Purine metabolism - Cellulophaga baltica 18
KEGG pathway cbat00230
Organism: Cellulophaga baltica 18 (Prokaryotes > Bacteria > Bacteroidota > Cellulophaga)
Derived from the reference map by orthology, which does not show that the pathway is active here.
Class: Metabolism > Nucleotide metabolism

De novo purine biosynthesis, PRPP + glutamine => IMP (module M00048, complete in this genome):
Step 1: 5-Phospho-alpha-D-ribose 1-diphosphate + L-Glutamine => 5-Phosphoribosylamine. 5-Phosphoribosylamine + Diphosphate + L-Glutamate <=> L-Glutamine + 5-Phospho-alpha-D-ribose 1-diphosphate + H2O (R01072, EC 2.4.2.14). Catalysed by amidophosphoribosyltransferase: M666_04115.
Step 2: 5-Phosphoribosylamine => 5'-Phosphoribosylglycinamide. ATP + 5-Phosphoribosylamine + Glycine <=> ADP + Orthophosphate + 5'-Phosphoribosylglycinamide (R04144, EC 6.3.4.13). Catalysed by phosphoribosylamine---glycine ligase: M666_00680, M666_05515.
Step 3: 5'-Phosphoribosylglycinamide => 5'-Phosphoribosyl-N-formylglycinamide. 10-Formyltetrahydrofolate + 5'-Phosphoribosylglycinamide <=> Tetrahydrofolate + 5'-Phosphoribosyl-N-formylglycinamide (R04325, EC 2.1.2.2). Catalysed by phosphoribosylglycinamide formyltransferase 1: M666_04095.
Step 4: 5'-Phosphoribosyl-N-formylglycinamide => 2-(Formamido)-N1-(5'-phosphoribosyl)acetamidine. ATP + 5'-Phosphoribosyl-N-formylglycinamide + L-Glutamine + H2O <=> ADP + Orthophosphate + 2-(Formamido)-N1-(5'-phosphoribosyl)acetamidine + L-Glutamate (R04463, EC 6.3.5.3). Catalysed by phosphoribosylformylglycinamidine synthase: M666_18255.
Step 5: 2-(Formamido)-N1-(5'-phosphoribosyl)acetamidine => Aminoimidazole ribotide. ATP + 2-(Formamido)-N1-(5'-phosphoribosyl)acetamidine <=> ADP + Orthophosphate + Aminoimidazole ribotide (R04208, EC 6.3.3.1). Catalysed by phosphoribosylformylglycinamidine cyclo-ligase: M666_19390.
Step 6: Aminoimidazole ribotide => 5-Carboxyamino-1-(5-phospho-D-ribosyl)imidazole. ATP + Aminoimidazole ribotide + HCO3- <=> ADP + Orthophosphate + 5-Carboxyamino-1-(5-phospho-D-ribosyl)imidazole (R07404, EC 6.3.4.18). Catalysed by 5-(carboxyamino)imidazole ribonucleotide synthase: M666_01265.
Step 7: 5-Carboxyamino-1-(5-phospho-D-ribosyl)imidazole <=> 1-(5-Phospho-D-ribosyl)-5-amino-4-imidazolecarboxylate (R07405, EC 5.4.99.18). Catalysed by 5-(carboxyamino)imidazole ribonucleotide mutase: M666_01275.
Step 8: 1-(5-Phospho-D-ribosyl)-5-amino-4-imidazolecarboxylate <=> 1-(5'-Phosphoribosyl)-5-amino-4-(N-succinocarboxamide)-imidazole. ATP + 1-(5-Phospho-D-ribosyl)-5-amino-4-imidazolecarboxylate + L-Aspartate <=> ADP + Orthophosphate + 1-(5'-Phosphoribosyl)-5-amino-4-(N-succinocarboxamide)-imidazole (R04591, EC 6.3.2.6). Catalysed by phosphoribosylaminoimidazole-succinocarboxamide synthase: M666_12890.
Step 9: 1-(5'-Phosphoribosyl)-5-amino-4-(N-succinocarboxamide)-imidazole <=> 1-(5'-Phosphoribosyl)-5-amino-4-imidazolecarboxamide. 1-(5'-Phosphoribosyl)-5-amino-4-(N-succinocarboxamide)-imidazole <=> Fumarate + 1-(5'-Phosphoribosyl)-5-amino-4-imidazolecarboxamide (R04559, EC 4.3.2.2). Catalysed by adenylosuccinate lyase: M666_18025.
Step 10: 1-(5'-Phosphoribosyl)-5-amino-4-imidazolecarboxamide => 1-(5'-Phosphoribosyl)-5-formamido-4-imidazolecarboxamide. 10-Formyltetrahydrofolate + 1-(5'-Phosphoribosyl)-5-amino-4-imidazolecarboxamide <=> Tetrahydrofolate + 1-(5'-Phosphoribosyl)-5-formamido-4-imidazolecarboxamide (R04560, EC 2.1.2.3). Catalysed by phosphoribosylaminoimidazolecarboxamide formyltransferase / IMP cyclohydrolase: M666_02365.
Step 11: 1-(5'-Phosphoribosyl)-5-formamido-4-imidazolecarboxamide <=> IMP. IMP + H2O <=> 1-(5'-Phosphoribosyl)-5-formamido-4-imidazolecarboxamide (R01127, EC 3.5.4.10). Catalysed by phosphoribosylaminoimidazolecarboxamide formyltransferase / IMP cyclohydrolase: M666_02365.

Guanine ribonucleotide biosynthesis, IMP => GDP,GTP (module M00050, complete in this genome):
Step 1: IMP => Xanthosine 5'-phosphate. IMP + NAD+ + H2O <=> Xanthosine 5'-phosphate + NADH + H+ (R01130, EC 1.1.1.205). Catalysed by IMP dehydrogenase: M666_19055.
Step 2: Xanthosine 5'-phosphate => GMP. ATP + Xanthosine 5'-phosphate + Ammonia <=> AMP + Diphosphate + GMP (R01230, EC 6.3.5.2). Catalysed by GMP synthase (glutamine-hydrolysing): guaA (M666_10365). Alternatively: ATP + Xanthosine 5'-phosphate + L-Glutamine + H2O <=> AMP + Diphosphate + GMP + L-Glutamate (R01231, EC 6.3.5.2). Catalysed by GMP synthase (glutamine-hydrolysing): guaA.
Step 3: GMP <=> GDP. ATP + GMP <=> ADP + GDP (R00332, EC 2.7.4.8). Catalysed by guanylate kinase: M666_06135.
Step 4: GDP <=> GTP. ATP + GDP <=> ADP + GTP (R00330, EC 2.7.4.6). Catalysed by nucleoside-diphosphate kinase: M666_11020.

Adenine ribonucleotide biosynthesis, IMP => ADP,ATP (module M00049, complete in this genome):
Step 1: IMP => N6-(1,2-Dicarboxyethyl)-AMP. GTP + IMP + L-Aspartate <=> GDP + Orthophosphate + N6-(1,2-Dicarboxyethyl)-AMP (R01135, EC 6.3.4.4). Catalysed by adenylosuccinate synthase: M666_10905.
Step 2: N6-(1,2-Dicarboxyethyl)-AMP => AMP. N6-(1,2-Dicarboxyethyl)-AMP <=> Fumarate + AMP (R01083, EC 4.3.2.2). Catalysed by adenylosuccinate lyase: M666_18025.
Step 3: AMP <=> ADP. ATP + AMP <=> 2 ADP (R00127, EC 2.7.4.3). Catalysed by adenylate kinase: M666_01260, M666_12555.
Step 4: ADP <=> ATP. ATP + NDP <=> ADP + Nucleoside triphosphate (R00331, EC 2.7.4.6). Catalysed by nucleoside-diphosphate kinase: M666_11020.

Deoxyribonucleotide biosynthesis, ADP/GDP/CDP/UDP => dATP/dGTP/dCTP/dUTP (module M00053, complete in this genome):
Step 1: ADP => dADP. dADP + Thioredoxin disulfide + H2O <=> Thioredoxin + ADP (R02017, EC 1.17.4.1). Catalysed by ribonucleoside-diphosphate reductase alpha chain: M666_06075; ribonucleoside-diphosphate reductase beta chain: M666_06070.
Step 2: dADP <=> dATP. ATP + dADP <=> ADP + dATP (R01137, EC 2.7.4.6). Catalysed by nucleoside-diphosphate kinase: M666_11020.
Step 3: New starting compound: GDP => dGDP. dGDP + Thioredoxin disulfide + H2O <=> GDP + Thioredoxin (R02019, EC 1.17.4.1). Catalysed by ribonucleoside-diphosphate reductase alpha chain: M666_06075; ribonucleoside-diphosphate reductase beta chain: M666_06070.
Step 4: dGDP <=> dGTP. ATP + dGDP <=> ADP + dGTP (R01857, EC 2.7.4.6). Catalysed by nucleoside-diphosphate kinase: M666_11020.
Step 5: New starting compound: CDP => dCDP. dCDP + Thioredoxin disulfide + H2O <=> Thioredoxin + CDP (R02024, EC 1.17.4.1). Catalysed by ribonucleoside-diphosphate reductase alpha chain: M666_06075; ribonucleoside-diphosphate reductase beta chain: M666_06070.
Step 6: dCDP => dCTP. ATP + dCDP <=> ADP + dCTP (R02326, EC 2.7.4.6). Catalysed by nucleoside-diphosphate kinase: M666_11020.
Step 7: New starting compound: UDP => dUDP. dUDP + Thioredoxin disulfide + H2O <=> Thioredoxin + UDP (R02018, EC 1.17.4.1). Catalysed by ribonucleoside-diphosphate reductase alpha chain: M666_06075; ribonucleoside-diphosphate reductase beta chain: M666_06070.
Step 8: dUDP => dUTP. ATP + dUDP <=> ADP + dUTP (R02331, EC 2.7.4.6). Catalysed by nucleoside-diphosphate kinase: M666_11020.

Guanine ribonucleotide degradation, GMP => Urate (module M00959, partly present):
Step 1: GMP => Guanosine. GMP + H2O <=> Guanosine + Orthophosphate (R01227, EC 3.1.3.5). Catalysed by 5'-nucleotidase: M666_17695; 5'/3'-nucleotidase: M666_02410.
Step 2: Guanosine <=> Guanine. Guanosine + Orthophosphate <=> Guanine + alpha-D-Ribose 1-phosphate (R02147, EC 2.4.2.1). Catalysed by purine-nucleoside phosphorylase: M666_02540; purine/pyrimidine-nucleoside phosphorylase: M666_15485.
Step 3: Guanine => Xanthine. Guanine + H2O <=> Xanthine + Ammonia (R01676, EC 3.5.4.3). Catalysed by guanine deaminase: M666_15735.
Step 4: Xanthine => Urate. Reaction R02103 or R02107. No gene is listed for this step.

Further reactions:
IMP => Inosine. IMP + H2O <=> Inosine + Orthophosphate (R01126, EC 3.1.3.5). Catalysed by 5'-nucleotidase: M666_17695; 5'/3'-nucleotidase: M666_02410.
AMP => Adenosine. AMP + H2O <=> Adenosine + Orthophosphate (R00183, EC 3.1.3.5). Catalysed by 5'-nucleotidase: M666_17695; 5'/3'-nucleotidase: M666_02410.
Inosine <=> Hypoxanthine. Inosine + Orthophosphate <=> Hypoxanthine + alpha-D-Ribose 1-phosphate (R01863, EC 2.4.2.1). Catalysed by purine-nucleoside phosphorylase: M666_02540; purine/pyrimidine-nucleoside phosphorylase: M666_15485.
D-Ribose 5-phosphate => 5-Phospho-alpha-D-ribose 1-diphosphate. ATP + D-Ribose 5-phosphate <=> AMP + 5-Phospho-alpha-D-ribose 1-diphosphate (R01049, EC 2.7.6.1). Catalysed by ribose-phosphate pyrophosphokinase: M666_06895, M666_16000.
1-(5'-Phosphoribosyl)-5-amino-4-imidazolecarboxamide <=> 5-Amino-4-imidazolecarboxyamide. 1-(5'-Phosphoribosyl)-5-amino-4-imidazolecarboxamide + Diphosphate <=> 5-Amino-4-imidazolecarboxyamide + 5-Phospho-alpha-D-ribose 1-diphosphate (R04378, EC 2.4.2.7). Catalysed by adenine phosphoribosyltransferase: M666_19415.
Adenine => Hypoxanthine. Adenine + H2O <=> Hypoxanthine + Ammonia (R01244, EC 3.5.4.2). Catalysed by adenine deaminase: M666_18835.
Adenine <=> Deoxyadenosine. Deoxyadenosine + Orthophosphate <=> Adenine + 2-Deoxy-D-ribose 1-phosphate (R02557, EC 2.4.2.1). Catalysed by purine-nucleoside phosphorylase: M666_02540.
Deoxyadenosine => dAMP. ATP + Deoxyadenosine <=> ADP + dAMP (R02089, EC 2.7.1.76). Catalysed by deoxyadenosine/deoxycytidine kinase: M666_08115.
dAMP <=> dADP. ATP + dAMP <=> ADP + dADP (R01547, EC 2.7.4.3). Catalysed by adenylate kinase: M666_01260, M666_12555.
dAMP <=> Deoxyadenosine. dAMP + H2O <=> Deoxyadenosine + Orthophosphate (R02088, EC 3.1.3.5). Catalysed by 5'-nucleotidase: M666_17695; 5'/3'-nucleotidase: M666_02410.
Deoxyinosine <=> Hypoxanthine. Deoxyinosine + Orthophosphate <=> Hypoxanthine + 2-Deoxy-D-ribose 1-phosphate (R02748, EC 2.4.2.1). Catalysed by purine-nucleoside phosphorylase: M666_02540.
AMP <=> Adenine. AMP + Diphosphate <=> Adenine + 5-Phospho-alpha-D-ribose 1-diphosphate (R00190, EC 2.4.2.7). Catalysed by adenine phosphoribosyltransferase: M666_19415.
Adenosine <=> Adenine. Adenosine + Orthophosphate <=> Adenine + alpha-D-Ribose 1-phosphate (R01561, EC 2.4.2.1). Catalysed by purine-nucleoside phosphorylase: M666_02540; purine/pyrimidine-nucleoside phosphorylase: M666_15485.
Xanthosine 5'-phosphate => Xanthosine. Xanthosine 5'-phosphate + H2O <=> Xanthosine + Orthophosphate (R02719, EC 3.1.3.5). Catalysed by 5'-nucleotidase: M666_17695; 5'/3'-nucleotidase: M666_02410.
Xanthosine <=> Xanthine. Xanthosine + Orthophosphate <=> Xanthine + alpha-D-Ribose 1-phosphate (R02297, EC 2.4.2.1). Catalysed by purine-nucleoside phosphorylase: M666_02540; purine/pyrimidine-nucleoside phosphorylase: M666_15485.
ATP => 3',5'-Cyclic AMP. ATP <=> 3',5'-Cyclic AMP + Diphosphate (R00089, EC 4.6.1.1). Catalysed by adenylate cyclase: M666_04040.
dGTP => dGMP. dGTP + H2O <=> dGMP + Diphosphate (R01855, EC 3.6.1.-). Catalysed by XTP/dITP diphosphohydrolase: M666_17985.
dGMP <=> Deoxyguanosine. dGMP + H2O <=> Deoxyguanosine + Orthophosphate (R01968, EC 3.1.3.5). Catalysed by 5'-nucleotidase: M666_17695; 5'/3'-nucleotidase: M666_02410.
dGMP <=> dGDP. ATP + dGMP <=> ADP + dGDP (R02090, EC 2.7.4.8). Catalysed by guanylate kinase: M666_06135.
N6-Succino-2-amino-2'-deoxyadenylate => dZMP. N6-Succino-2-amino-2'-deoxyadenylate <=> dZMP + Fumarate (R12851, EC 4.3.2.2). Catalysed by adenylosuccinate lyase: M666_18025.
dZMP => dZDP. dZMP + ATP <=> dZDP + ADP (R12852, EC 2.7.4.8). Catalysed by guanylate kinase: M666_06135.
dZDP => dZTP. dZDP + ATP <=> dZTP + ADP (R12853, EC 2.7.4.6). Catalysed by nucleoside-diphosphate kinase: M666_11020.
Deoxyguanosine <=> Guanine. Deoxyguanosine + Orthophosphate <=> Guanine + 2-Deoxy-D-ribose 1-phosphate (R01969, EC 2.4.2.1). Catalysed by purine-nucleoside phosphorylase: M666_02540.
dGTP => Deoxyguanosine. dGTP + H2O <=> Deoxyguanosine + Triphosphate (R01856, EC 3.1.5.1). Catalysed by dGTPase: M666_06165.
GTP => Guanosine 3'-diphosphate 5'-triphosphate. ATP + GTP <=> AMP + Guanosine 3'-diphosphate 5'-triphosphate (R00429, EC 2.7.6.5). Catalysed by GTP diphosphokinase / guanosine-3',5'-bis(diphosphate) 3'-diphosphatase: M666_10915.
Guanosine 3'-diphosphate 5'-triphosphate <=> Guanosine 3',5'-bis(diphosphate). Guanosine 3'-diphosphate 5'-triphosphate + H2O <=> Guanosine 3',5'-bis(diphosphate) + Orthophosphate (R03409, EC 3.6.1.11, 3.6.1.40). Catalysed by exopolyphosphatase / guanosine-5'-triphosphate,3'-diphosphate pyrophosphatase: M666_11495.
Guanosine 3',5'-bis(diphosphate) <=> GDP. Guanosine 3',5'-bis(diphosphate) + H2O <=> GDP + Diphosphate (R00336, EC 3.1.7.2). Catalysed by GTP diphosphokinase / guanosine-3',5'-bis(diphosphate) 3'-diphosphatase: M666_10915; guanosine-3',5'-bis(diphosphate) 3'-pyrophosphohydrolase: M666_04895.
GTP => 3',5'-Cyclic GMP. GTP <=> 3',5'-Cyclic GMP + Diphosphate (R00434, EC 4.6.1.1). Catalysed by adenylate cyclase: M666_04040.
IDP <=> ITP. ATP + IDP <=> ADP + ITP (R00722, EC 2.7.4.6). Catalysed by nucleoside-diphosphate kinase: M666_11020.
ITP => IMP. ITP + H2O <=> IMP + Diphosphate (R00720, EC 3.6.1.66). Catalysed by XTP/dITP diphosphohydrolase: M666_17985.
alpha-D-Ribose 1-phosphate <=> D-Ribose 5-phosphate (R01057, EC 5.4.2.2). Catalysed by phosphoglucomutase: M666_18220.
XTP => Xanthosine 5'-phosphate. XTP + H2O <=> Xanthosine 5'-phosphate + Diphosphate (R02720, EC 3.6.1.66). Catalysed by XTP/dITP diphosphohydrolase: M666_17985.
dIDP <=> dITP. ATP + dIDP <=> ADP + dITP (R03530, EC 2.7.4.6). Catalysed by nucleoside-diphosphate kinase: M666_11020.
dITP => 2'-Deoxyinosine 5'-phosphate. dITP + H2O <=> 2'-Deoxyinosine 5'-phosphate + Diphosphate (R03531, EC 3.6.1.66). Catalysed by XTP/dITP diphosphohydrolase: M666_17985.
3'-AMP => Adenosine. 3'-AMP + H2O <=> Adenosine + Orthophosphate (R01562, EC 3.1.3.6). Catalysed by 5'/3'-nucleotidase: M666_02410.
Guanosine 3'-phosphate => Guanosine. Guanosine 3'-phosphate + H2O <=> Guanosine + Orthophosphate (R02148, EC 3.1.3.6). Catalysed by 5'/3'-nucleotidase: M666_02410.
Sulfate => Adenylyl sulfate. ATP + Sulfate <=> Diphosphate + Adenylyl sulfate (R00529, EC 2.7.7.4). Catalysed by sulfate adenylyltransferase subunit 1: M666_08180; sulfate adenylyltransferase subunit 2: M666_08175.

Modules complete in this genome:
De novo purine biosynthesis, PRPP + glutamine => IMP (M00048)
Adenine ribonucleotide biosynthesis, IMP => ADP,ATP (M00049)
Guanine ribonucleotide biosynthesis, IMP => GDP,GTP (M00050)
Deoxyribonucleotide biosynthesis, ADP/GDP/CDP/UDP => dATP/dGTP/dCTP/dUTP (M00053)
PRPP biosynthesis, ribose-5P => PRPP (M00005)
